Exopolysaccharide biosynthesis - Thauera sp. JM12B12
KEGG pathway thaj00543
Organism: Thauera sp. JM12B12 (Prokaryotes > Bacteria > Betaproteobacteria > Thauera)
Genes are placed on KEGG's reference pathway by orthology. The organism may not use every step.
Only part of this genome's gene assignments is listed here.
Class: Metabolism > Glycan biosynthesis and metabolism

[Genes]
- cysE (AAG895_08945): serine O-acetyltransferase [K00640; EC 2.3.1.30]
